Cardiolipin Biosynthesis CL(i-14:0/a-13:0/i-21:0/a-21:0)[rac] (SMP0590038)

Organism: Rattus norvegicus
Category: Metabolite Pathway / Metabolic
Propagated by homology from SMP0358916

Description
Cardiolipin (CL) is an important component of the inner mitochondrial membrane where it constitutes about 20% of the total lipid composition. It is essential for the optimal function of numerous enzymes that are involved in mitochondrial energy metabolism (Wikipedia). Cardiolipin biosynthesis occurs mainly in the mitochondria, but there also exists an alternative synthesis route for CDP-diacylglycerol that takes place in the endoplasmic reticulum. This second route may supplement this pathway. All membrane-localized enzymes are coloured dark green in the image. First, dihydroxyacetone phosphate (or glycerone phosphate) from glycolysis is used by the cytosolic enzyme glycerol-3-phosphate dehydrogenase [NAD(+)] to synthesize sn-glycerol 3-phosphate. Second, the mitochondrial outer membrane enzyme glycerol-3-phosphate acyltransferase esterifies an acyl-group to the sn-1 position of sn-glycerol 3-phosphate to form 1-acyl-sn-glycerol 3-phosphate (lysophosphatidic acid or LPA). Third, the enzyme 1-acyl-sn-glycerol-3-phosphate acyltransferase converts LPA into phosphatidic acid (PA or 1,2-diacyl-sn-glycerol 3-phosphate) by esterifying an acyl-group to the sn-2 position of the glycerol backbone. PA is then transferred to the inner mitochondrial membrane to continue cardiolipin synthesis. Fourth, magnesium-dependent phosphatidate cytidylyltransferase catalyzes the conversion of PA into CDP-diacylglycerol. Fifth, CDP-diacylglycerol--glycerol-3-phosphate 3-phosphatidyltransferase synthesizes phosphatidylglycerophosphate (PGP). Sixth, phosphatidylglycerophosphatase and protein-tyrosine phosphatase dephosphorylates PGP to form phosphatidylglycerol (PG). Last, cardiolipin synthase catalyzes the synthesis of cardiolipin by transferring a phosphatidyl group from a second CDP-diacylglycerol to PG. It requires a divalent metal cation cofactor.

References
PMID 15057822, PMID 22673903, PMID 15489334, PMID 15632090